One subsystem of 168.12 (emmamglass/Bacterial_Pathogens_GENRE_Database), a genome-scale metabolic model of Treponema pallidum subsp. pertenue: 58 reactions and 41 genes.
The model file names no subsystems; reactions are grouped by the subsystem or pathway that their identifiers have in BiGG, VMH, KEGG or MetaCyc, so a group may be only a fragment of its pathway.
The model names genes by KEGG entries, such as pxl:BS614_05930. These are probably homologs, not this organism's own genes.

- 2',3'-Cyclic UMP + H2O ⇌ 3'-UMP + H+ in the cytosol. 2',3'-Cyclic UMP 3'-nucleotidohydrolase (EC 3.1.4.16), encoded by pxl:BS614_05930 or pvo:PVOR_03923.
- H2O + 3'-UMP → Uridine + Phosphate in the cytosol. 3'-nucleotidase (3'-UMP) (EC 3.1.3.6), encoded by pxl:BS614_05930 or pvo:PVOR_03923.
- Phosphate + Uridine ⇌ Uracil + Ribose 1-phosphate in the cytosol. Uridine:Phosphate Alpha-D-Ribosyltransferase (EC 2.4.2.2, 2.4.2.3), encoded by tpa:TP_1027.
- Deoxyuridine + Phosphate ⇌ Uracil + deoxyribose-1-phosphate in the cytosol. deoxyuridine:orthophosphate 2-deoxy-D-ribosyltransferase (EC 2.4.2.1, 2.4.2.23, 2.4.2.3), encoded by tpa:TP_1027 or tpa:TP_0734.
- Uracil + PRPP → PPi + H+ + UMP in the cytosol. UMP diphosphorylase (EC 2.4.2.9), encoded by tpa:TP_0448.
- ATP + H+ + UMP ⇌ ADP + UDP in the cytosol. Ump Kinase (EC 2.7.4.14, 2.7.4.22, 2.7.4.4), encoded by tpa:TP_0099 or tpa:TP_0342.
- H2O + UMP → Phosphate + Uridine in the cytosol. Rxnqt-4150 (EC 3.1.3.5), encoded by sfh:SFHH103_02859 or tpw:TPANIC_0419 or tpa:TP_0104 or pvo:PVOR_03923.
- H2O + H+ + Cytidine ⇌ NH3 + Uridine in the cytosol. Cytidine Deaminase (EC 3.5.4.5), encoded by dau:Daud_2046.
- ITP + Uridine ⇌ H+ + IDP + UMP in the cytosol. ITP:uridine 5'-phosphotransferase (EC 2.7.1.48), encoded by tpc:TPECDC2_0667.
- ITP + Cytidine ⇌ CMP + H+ + IDP in the cytosol. ITP:cytidine 5'-phosphotransferase (EC 2.7.1.48), encoded by tpc:TPECDC2_0667.
- Uridine + dUTP ⇌ H+ + UMP + dUDP in the cytosol. dUTP:uridine 5'-phosphotransferase (EC 2.7.1.48), encoded by tpc:TPECDC2_0667.
- dGTP + Uridine ⇌ H+ + UMP + dGDP in the cytosol. dGTP:uridine 5'-phosphotransferase (EC 2.7.1.48), encoded by tpc:TPECDC2_0667.
- GTP + Uridine ⇌ GDP + H+ + UMP in the cytosol. GTP:uridine 5'-phosphotransferase (EC 2.7.1.48), encoded by tpc:TPECDC2_0667.
- UTP + Uridine ⇌ UDP + H+ + UMP in the cytosol. UTP:uridine 5'-phosphotransferase (EC 2.7.1.48), encoded by tpc:TPECDC2_0667.
- Uridine + dCTP ⇌ H+ + UMP + dCDP in the cytosol. dCTP:uridine 5'-phosphotransferase (EC 2.7.1.48), encoded by tpc:TPECDC2_0667.
- Uridine + TTP ⇌ H+ + UMP + dTDP in the cytosol. dTTP:uridine 5'-phosphotransferase (EC 2.7.1.48), encoded by tpc:TPECDC2_0667.
- ATP + Uridine ⇌ ADP + H+ + UMP in the cytosol. ATP:uridine 5'-phosphotransferase (EC 2.7.1.48), encoded by tpc:TPECDC2_0667.
- dATP + Uridine ⇌ H+ + UMP + dADP in the cytosol. dATP:uridine 5'-phosphotransferase (EC 2.7.1.48), encoded by tpc:TPECDC2_0667.
- dATP + Cytidine ⇌ CMP + H+ + dADP in the cytosol. dATP:cytidine 5'-phosphotransferase (EC 2.7.1.48), encoded by tpc:TPECDC2_0667.
- dTMP + ATP + H+ ⇌ dTDP + ADP in the cytosol. Thymidylate Kinase (EC 2.7.4.12, 2.7.4.13, 2.7.4.9), encoded by tpa:TP_0354.
- ATP + dTDP ⇌ ADP + TTP in the cytosol. Dtdp Phosphotransferase (EC 2.7.4.6), encoded by tpa:TP_1010.
- TTP + Cytidine ⇌ CMP + H+ + dTDP in the cytosol. dTTP:cytidine 5'-phosphotransferase (EC 2.7.1.48), encoded by tpc:TPECDC2_0667.
- CDP + trdrd ⇌ dCDP + H2O + trdox in the cytosol. 2'-Deoxycytidine diphosphate:oxidized-thioredoxin 2'-oxidoreductase (EC 1.17.4.1), encoded by tpc:TPECDC2_0053 or tpa:TP_1008.
- ATP + H+ + dCMP ⇌ ADP + dCDP in the cytosol. Cytidylate Kinase (EC 2.7.4.14, 2.7.4.25), encoded by tpa:TP_0342.
- ATP + dCDP ⇌ ADP + dCTP in the cytosol. Dcdp Phosphotransferase (EC 2.7.4.6), encoded by tpa:TP_1010.
- dCTP + Cytidine ⇌ CMP + H+ + dCDP in the cytosol. dCTP:cytidine 5'-phosphotransferase (EC 2.7.1.48), encoded by tpc:TPECDC2_0667.
- trdox + NADPH + H+ ⇌ trdrd + NADP in the cytosol. Thioredoxin Reductase (Nadph) (EC 1.6.4.5, 1.8.1.9), encoded by msal:DSM43276_02439 or tpa:TP_0814.
- UDP + trdrd ⇌ H2O + dUDP + trdox in the cytosol. 2'-Deoxyuridine 5'-diphosphate:oxidized-thioredoxin (EC 1.17.4.1), encoded by tpc:TPECDC2_0053 or tpa:TP_1008.
- ATP + H+ + dUMP ⇌ dUDP + ADP in the cytosol. ATP:dUMP phosphotransferase (EC 2.7.4.4, 2.7.4.9), encoded by tpa:TP_0354.
- ATP + dUDP ⇌ ADP + dUTP in the cytosol. Dudp Phosphotransferase (EC 2.7.4.6), encoded by tpa:TP_1010.
- dUTP + H2O → dUMP + PPi + 2 H+ in the cytosol. Dutp Pyrophosphatase (EC 3.6.1.19, 3.6.1.23), encoded by tpa:TP_0438 or tpa:TP_0778 or tpa:TP_0885.
- H2O + dUMP → Phosphate + Deoxyuridine in the cytosol. 5'-Nucleotidase (Dump) (EC 3.1.3.5), encoded by sfh:SFHH103_02859 or tpw:TPANIC_0419 or tpa:TP_0104 or pvo:PVOR_03923.
- H2O + H+ + Deoxycytidine ⇌ NH3 + Deoxyuridine in the cytosol. Deoxycytidine aminohydrolase (EC 3.5.4.14, 3.5.4.5), encoded by dau:Daud_2046.
- H2O + H+ + dCMP ⇌ NH3 + dUMP in the cytosol. Dcmp Aminohydrolase (EC 3.5.4.12), encoded by tpa:TP_0274.
- FADH2 + 5-10-Methylenetetrahydrofolate + dUMP ⇌ FAD + Tetrahydrofolate + dTMP in the cytosol. 5,10-Methylenetetrahydrofolate,Nadph:Dump C-Methyltransferase (EC 2.1.1.148), encoded by tpa:TP_1007.
- H2O + dTMP → Thymidine + Phosphate in the cytosol. 5'-nucleotidase (dTMP) (EC 3.1.3.35, 3.1.3.5), encoded by sfh:SFHH103_02859 or tpw:TPANIC_0419 or tpa:TP_0104 or pvo:PVOR_03923.
- dUTP + Cytidine ⇌ CMP + H+ + dUDP in the cytosol. dUTP:cytidine 5'-phosphotransferase (EC 2.7.1.48), encoded by tpc:TPECDC2_0667.
- dGTP + Cytidine ⇌ CMP + H+ + dGDP in the cytosol. dGTP:cytidine 5'-phosphotransferase (EC 2.7.1.48), encoded by tpc:TPECDC2_0667.
- 2',3'-Cyclic CMP + H2O ⇌ 3'-CMP + H+ in the cytosol. 2',3'-Cyclic CMP 3'-nucleotidohydrolase (EC 3.1.4.16), encoded by pxl:BS614_05930 or pvo:PVOR_03923.
- H2O + 3'-CMP → Cytidine + Phosphate in the cytosol. 3'-nucleotidase (3'-cMP) (EC 3.1.3.6), encoded by pxl:BS614_05930 or pvo:PVOR_03923.
- UTP + Cytidine ⇌ UDP + CMP + H+ in the cytosol. UTP:cytidine 5'-phosphotransferase (EC 2.7.1.48), encoded by tpc:TPECDC2_0667.
- ATP + Cytidine ⇌ ADP + CMP + H+ in the cytosol. ATP:cytidine 5'-phosphotransferase (EC 2.7.1.-, 2.7.1.213, 2.7.1.48), encoded by tpc:TPECDC2_0667.
- GTP + Cytidine ⇌ GDP + CMP + H+ in the cytosol. GTP:cytidine 5'-phosphotransferase (EC 2.7.1.-, 2.7.1.48), encoded by tpc:TPECDC2_0667.
- PPi → dCTP in the cytosol. Deoxycytidine Triphosphate:Dna Deoxynucleotidyltransferase (Dna-Directed) (EC 2.7.7.7), encoded by tpa:TP_0643 or tpa:TP_0669 or kbs:EPA93_43445 or tpa:TP_1005 or say:TPY_0128 or tpw:TPANIC_0587 or tph:TPChic_0105 or tpc:TPECDC2_0521 or pali:A3K91_1715 or tpa:TP_0002.
- PPi → TTP in the cytosol. Deoxythymidine Triphosphate:Dna Deoxynucleotidyltransferase (Dna-Directed) (EC 2.7.7.7), encoded by tpa:TP_0643 or tpa:TP_0669 or kbs:EPA93_43445 or tpa:TP_1005 or say:TPY_0128 or tpw:TPANIC_0587 or tph:TPChic_0105 or tpc:TPECDC2_0521 or pali:A3K91_1715 or tpa:TP_0002.
- dCMP + H2O → Deoxycytidine + Phosphate in the cytosol. 5'-Nucleotidase (Dcmp) (EC 3.1.3.-, 3.1.3.5), encoded by sfh:SFHH103_02859 or tpw:TPANIC_0419 or tpa:TP_0104 or pvo:PVOR_03923.
- H2O + CMP → Phosphate + Cytidine in the cytosol. Cytidine-5'-Monophosphate Phosphohydrolase (EC 3.1.3.5, 3.1.3.91), encoded by sfh:SFHH103_02859 or tpw:TPANIC_0419 or tpa:TP_0104 or pvo:PVOR_03923.
- ATP + CMP + H+ ⇌ ADP + CDP in the cytosol. Cytidylate Kinase (EC 2.7.4.14, 2.7.4.25), encoded by tpa:TP_0342.
- ATP + CDP ⇌ ADP + CTP in the cytosol. ATP:CDP phosphotransferase (EC 2.7.4.6), encoded by tpa:TP_1010.
- Phosphate → UDP in the cytosol. Polyribonucleotide:Phosphate Uridylyltransferase (EC 2.7.7.8), encoded by tpa:TP_0886.
- Phosphate → CDP in the cytosol. Polyribonucleotide:Phosphate Cytidylyltransferase (EC 2.7.7.8), encoded by tpa:TP_0886.
- H2CO3 + H2O + 2 ATP + L-Glutamine → Carbamoylphosphate + 2 ADP + Phosphate + L-Glutamate + 2 H+ in the cytosol. CARBPSYN-RXN (EC 6.3.5.5), encoded by haxi:HAALTHF_04080n or ctc:CTC_01706.
- PPi → UTP in the cytosol. UTP:RNA uridylyltransferase (EC 2.7.7.48, 2.7.7.52, 2.7.7.6), encoded by tpg:TPEGAU_0242 or tpc:TPECDC2_0212 or tpc:TPECDC2_0241 or tpa:TP_0701.
- ATP + UDP ⇌ ADP + UTP in the cytosol. ATP:UDP phosphotransferase (EC 2.7.4.6), encoded by tpa:TP_1010.
- H2O + ATP + L-Glutamine + UTP → ADP + Phosphate + L-Glutamate + CTP + 2 H+ in the cytosol. CTP synthase (EC 6.3.4.2), encoded by tph:TPChic_0305.
- ATP + NH3 + UTP → ADP + Phosphate + CTP + 2 H+ in the cytosol. Utp:Ammonia Ligase (Adp-Forming) (EC 6.3.4.2), encoded by tph:TPChic_0305.
- PPi → CTP in the cytosol. Ctp:Rna Cytidylyltransferase (Dna-Directed) (EC 2.7.7.48, 2.7.7.6), encoded by tpg:TPEGAU_0242 or tpc:TPECDC2_0212 or tpc:TPECDC2_0241 or tpa:TP_0701.
- 2'-Deoxy-5-hydroxymethylcytidine-5'-diphosphate + ATP ⇌ 2'-Deoxy-5-hydroxymethylcytidine-5'-triphosphate + ADP in the cytosol. Atp:2'-Deoxy-5-Hydroxymethylcytidine-5'-Diphosphate Phosphotransferase (EC 2.7.4.6), encoded by tpa:TP_1010.

Genes: pxl:BS614_05930, pvo:PVOR_03923, msal:DSM43276_02439, tpa:TP_0814, tpa:TP_0438, tpa:TP_0778, tpa:TP_0885, tpa:TP_0643, tpa:TP_0669, kbs:EPA93_43445, tpa:TP_1005, say:TPY_0128, tpw:TPANIC_0587, tph:TPChic_0105, tpc:TPECDC2_0521, pali:A3K91_1715, tpa:TP_0002, tpa:TP_1027, tpa:TP_0734, tpa:TP_0099, tpa:TP_0342, tpa:TP_0354, tpa:TP_0448, tpc:TPECDC2_0053, tpa:TP_1008, sfh:SFHH103_02859, tpw:TPANIC_0419, tpa:TP_0104, tpa:TP_0274, tpa:TP_0886, haxi:HAALTHF_04080n, ctc:CTC_01706, dau:Daud_2046, tpg:TPEGAU_0242, tpc:TPECDC2_0212, tpc:TPECDC2_0241, tpa:TP_0701, tpa:TP_1010, tpc:TPECDC2_0667, tph:TPChic_0305, tpa:TP_1007

Subsystem: Pyrimidine metabolism